6-hydroxymethyl-dihydropterin diphosphate biosynthesis I in an organism or community that the file does not name
Subsystem of filtered-Reactions.tbl (DriesClose/Validation-PaRMMoSaHN), a genome-scale metabolic model of an organism or community that the file does not name. It holds 7 reactions and 1 gene.

1. GTP 7,8-8,9-dihydrolase (rxn00299_c0), EC 3.5.4.16
   H2O + GTP → 2 H+ + Formate + 7,8-Dihydroneopterin 3'-triphosphate  (cytosol)
   Genes: MAHDIM_06575

2. formamidopyrimidine nucleoside triphosphate amidohydrolase (rxn03419_c0), EC 3.5.4.16
   H2O + Formamidopyrimidine nucleoside triphosphate ⇌ H+ + Formate + 2,5-Diaminopyrimidine nucleoside triphosphate  (cytosol)
   Genes: MAHDIM_06575

3. 2,5-Diaminopyrimidine nucleoside triphosphate mutase (rxn03421_c0), EC 3.5.4.16
   2,5-Diaminopyrimidine nucleoside triphosphate ⇌ 2,5-Diamino-6-(5'-triphosphoryl-3',4'-trihydroxy-2'-oxopentyl)- amino-4-oxopyrimidine  (cytosol)
   Genes: MAHDIM_06575

4. 2-Amino-4-hydroxy-6-(erythro-1,2,3-trihydroxypropyl) dihydropteridine triphosphate hydrolase (rxn03174_c0), EC 3.5.4.16
   2,5-Diamino-6-(5'-triphosphoryl-3',4'-trihydroxy-2'-oxopentyl)- amino-4-oxopyrimidine → H2O + 7,8-Dihydroneopterin 3'-triphosphate  (cytosol)
   Genes: MAHDIM_06575

5. GTP 8,9-hydrolase (rxn00302_c0), EC 3.5.4.16
   H2O + GTP → H+ + Formamidopyrimidine nucleoside triphosphate  (cytosol)
   Genes: MAHDIM_06575

6. ATP:2-amino-4-hydroxy-6-hydroxymethyl-7,8-dihydropteridine 6'-pyrophosphotransferase (rxn02503_c0), EC 2.7.6.3
   ATP + 6-hydroxymethyl dihydropterin → H+ + AMP + 2-Amino-4-hydroxy-6-hydroxymethyl-7-8-dihydropteridinediphosphate  (cytosol)
   Genes: MAHDIM_06575

7. 2-amino-4-hydroxy-6-hydroxymethyldihydropteridine diphosphokinase (rxn45543_c0), EC 2.7.6.3
   ATP + 2-amino-6-[1-hydroxyethyl]-7-methyl-7,8-dihydropterin → 2 H+ + AMP + [1-(2-amino-7-methyl-4-oxo-7,8-dihydro-3H-pteridin-6-yl)]ethyl diphosphate  (cytosol)
   Genes: MAHDIM_06575